One subsystem of YL58 (AGStecher/OMM12-Resource), a genome-scale metabolic model of Blautia producta: 8 reactions and 7 genes.

- Phosphoenolpyruvate + UDP-N-acetylglucosamine => Phosphate + UDP-N-acetylglucosamine enolpyruvate in the cytosol. Phosphoenolpyruvate:UDP-N-acetyl-D-glucosamine 1-carboxyvinyl-transferase (EC 2.5.1.7), encoded by QQQ91208_1 or QQQ92314_1.
- H+ + NADH + UDP-N-acetylglucosamine enolpyruvate => NAD + UDP-MurNAc in the cytosol. UDP-N-acetylmuramate:NADP+ oxidoreductase (EC 1.3.1.98, 1.1.1.158), encoded by QQQ94649_1.
- ATP + L-Alanine + UDP-MurNAc => Phosphate + H+ + ADP + UDP-N-acetylmuramoyl-L-alanine in the cytosol. UDP-N-acetylmuramate:L-alanine ligase (ADP-forming) (EC 6.3.2.8), encoded by QQQ94874_1.
- H+ + NADPH + UDP-N-acetylglucosamine enolpyruvate => NADP + UDP-MurNAc in the cytosol. UDP-N-acetylmuramate:NADP+ oxidoreductase (EC 1.3.1.98, 1.1.1.158), encoded by QQQ94649_1.
- ATP + 2 D-Alanine => Phosphate + H+ + ADP + Ala-Ala in the cytosol. D-AlanineD-Alanine ligase (ADP-forming) (EC 6.3.2.4), encoded by QQQ94935_1.
- ATP + Ala-Ala + UDP-N-acetylmuramoyl-L-alanyl-D-glutamyl-L-lysine => Phosphate + H+ + ADP + UDP-N-acetylmuramoyl-L-alanyl-D-glutamyl-L-lysyl-D-alanyl-D-alanine in the cytosol. UDP-N-acetylmuramoyl-L-alanyl-D-glutamyl-L-lysine:alanyl-D-alanine ligase (ADP-forming) (EC 6.3.2.10), encoded by QQQ94934_1.
- ATP + Ala-Ala + UDP-N-acetylmuramoyl-L-alanyl-D-gamma-glutamyl-meso-2-6-diaminopimelate => Phosphate + H+ + ADP + UDP-N-acetylmuramoyl-L-alanyl-D-glutamyl-6-carboxy-L-lysyl-D-alanyl- D-alanine in the cytosol. UDP-N-acetylmuramoyl-L-alanyl-D-glutamyl-meso-2,6-diaminoheptanedioate:D-alanyl-D-alanine ligase(ADP-forming) (EC 6.3.2.10), encoded by QQQ94934_1.
- ATP + meso-2,6-Diaminopimelate + UDP-N-acetylmuramoyl-L-alanyl-D-glutamate => Phosphate + H+ + ADP + UDP-N-acetylmuramoyl-L-alanyl-D-gamma-glutamyl-meso-2-6-diaminopimelate in the cytosol. UDP-N-acetylmuramoyl-L-alanyl-D-glutamate:(L)-meso-2,6-diaminoheptanedioate gamma-ligase (ADP-forming) (EC 6.3.2.13), encoded by QQQ92293_1.

Subsystem: UDP-N-acetylmuramoyl-pentapeptide biosynthesis III (meso-diaminopimelate containing)